Glycerophospholipid metabolism in Escherichia coli KTE230 (part 2 of 2)
Subsystem of AGORA2 Escherichia coli KTE230, a genome-scale metabolic model of Escherichia coli KTE230, version 2.01. It holds 204 reactions and 78 genes.

104. anteisoheptadecanoyl-phosphatidylserine decarboxylase (PSDAI17), EC 4.1.1.65
   H+ + Phosphatidylserine (14-methyl-hexadecanoyl, anteiso-C17) → CO2 + Phosphatidylethanolamine (14-methyl-hexadecanoyl, anteiso-C17)  (cytosol)
   Genes: WP_000933226.1 or A17Y_RS23545
   MetaNetX MNXR28690

105. isotetradecanoyl-glycerol-3-phosphate O-acyltransferase (G3PATI14), EC 2.3.1.15
   Glycerol 3-phosphate + H+ + fa1coa,Iso-C14:0 CoA Isotetradecanoyl-CoA → 1-isotetradecanoyl-sn-glycerol 3-phosphate (12-methyl-tridecanoyl, iso-C14) + CoA  (cytosol)
   Genes: (A17Y_RS00830 or WP_001272796.1) or (A17Y_RS17055 and A17Y_RS06415)
   MetaNetX MNXR28664

106. isotetradecanoyl-1-acylglycerol-3-phosphate O-acyltransferase (ACOAAGPATI14), EC 2.3.1.51
   1-isotetradecanoyl-sn-glycerol 3-phosphate (12-methyl-tridecanoyl, iso-C14) + fa1coa,Iso-C14:0 CoA Isotetradecanoyl-CoA → CoA + H+ + 1,2-diisotetradecanoyl-sn-glycerol 3-phosphate (12-methyl-tridecanoyl, iso-C14)  (cytosol)
   Genes: WP_001443202.1 or WP_000965712.1 or A17Y_RS06665
   MetaNetX MNXR28673

107. isotetradecanoyl-phosphatidate cytidylyltransferase (DASYNI14), EC 2.7.7.41
   CTP + H+ + 1,2-diisotetradecanoyl-sn-glycerol 3-phosphate (12-methyl-tridecanoyl, iso-C14) → CDP-1,2-diisotetradecanoylglycerol (12-methyl-tridecanoyl, iso-C14) + Diphosphate  (cytosol)
   Genes: A17Y_RS15470 or A17Y_RS21615 or WP_000922440.1
   MetaNetX MNXR80503

108. isotetradecanoyl-CDPdiacylglycerolsn-glycerol-3-phosphate 3-phosphatidyltransferase (PGSAI14), EC 2.7.8.5
   CDP-1,2-diisotetradecanoylglycerol (12-methyl-tridecanoyl, iso-C14) + Glycerol 3-phosphate → CMP + H+ + Phosphatidylglycerophosphate (12-methyltridecanoyl, iso-C14)  (cytosol)
   Genes: A17Y_RS15475 or WP_001160187.1 or A17Y_RS13250
   MetaNetX MNXR28718

109. isotetradecanoyl-Phosphatidylglycerophosphate phosphohydrolase (PGPPI14), EC 3.1.3.27
   H2O + Phosphatidylglycerophosphate (12-methyltridecanoyl, iso-C14) → Phosphatidylglycerol (12-methyltridecanoyl, iso-C14) + phosphate  (cytosol)
   Genes: (A17Y_RS20290 or WP_000154049.1) or (A17Y_RS15865 or WP_001256548.1)
   MetaNetX MNXR28724

110. isotetradecanoyl-CDPdiacylglycerol-serine O-phosphatidyltransferase (PSSAI14), EC 2.7.8.8
   CDP-1,2-diisotetradecanoylglycerol (12-methyl-tridecanoyl, iso-C14) + L-serine → CMP + H+ + Phosphatidylserine (12-methyl-tridecanoyl, iso-C14)  (cytosol)
   Genes: A17Y_RS09440
   MetaNetX MNXR28685

111. isotetradecanoyl-phosphatidylserine decarboxylase (PSDI14), EC 4.1.1.65
   H+ + Phosphatidylserine (12-methyl-tridecanoyl, iso-C14) → CO2 + Phosphatidylethanolamine (12-methyl-tridecanoyl, iso-C14)  (cytosol)
   Genes: A17Y_RS23545 or WP_000933226.1
   MetaNetX MNXR28691

112. isopentadecanoyl-glycerol-3-phosphate O-acyltransferase (G3PATI15), EC 2.3.1.15
   Glycerol 3-phosphate + H+ + fa3coa,Iso-C15:0 CoA Isopentadecanoyl-CoA → 1-isopentadecanoyl-sn-glycerol 3-phosphate (13-methyl-tetradecanoyl, iso-C15) + CoA  (cytosol)
   Genes: (A17Y_RS00830 or WP_001272796.1) or (A17Y_RS17055 and A17Y_RS06415)
   MetaNetX MNXR28665

113. isopentadecanoyl-1-acylglycerol-3-phosphate O-acyltransferase (ACOAAGPATI15), EC 2.3.1.51
   1-isopentadecanoyl-sn-glycerol 3-phosphate (13-methyl-tetradecanoyl, iso-C15) + fa3coa,Iso-C15:0 CoA Isopentadecanoyl-CoA → CoA + H+ + 1,2-diisopentadecanoyl-sn-glycerol 3-phosphate (13-methyl-tetradecanoyl, iso-C15)  (cytosol)
   Genes: WP_000965712.1 or WP_001443202.1 or A17Y_RS06665
   MetaNetX MNXR28674

114. isopentadecanoyl-phosphatidate cytidylyltransferase (DASYNI15), EC 2.7.7.41
   CTP + H+ + 1,2-diisopentadecanoyl-sn-glycerol 3-phosphate (13-methyl-tetradecanoyl, iso-C15) → CDP-1,2-diisopentadecanoylglycerol (13-methyl-tetradecanoyl, iso-C15) + Diphosphate  (cytosol)
   Genes: A17Y_RS15470 or A17Y_RS21615 or WP_000922440.1
   MetaNetX MNXR80504

115. isopentadecanoyl-CDPdiacylglycerolsn-glycerol-3-phosphate 3-phosphatidyltransferase (PGSAI15), EC 2.7.8.5
   CDP-1,2-diisopentadecanoylglycerol (13-methyl-tetradecanoyl, iso-C15) + Glycerol 3-phosphate → CMP + H+ + Phosphatidylglycerophosphate (13-methyltetradecanoyl, iso-C15)  (cytosol)
   Genes: A17Y_RS15475 or A17Y_RS13250 or WP_001160187.1
   MetaNetX MNXR28719

116. isopentadecanoyl-Phosphatidylglycerophosphate phosphohydrolase (PGPPI15), EC 3.1.3.27
   H2O + Phosphatidylglycerophosphate (13-methyltetradecanoyl, iso-C15) → Phosphatidylglycerol (13-methyltetradecanoyl, iso-C15) + phosphate  (cytosol)
   Genes: (WP_000154049.1 or A17Y_RS20290) or (A17Y_RS15865 or WP_001256548.1)
   MetaNetX MNXR28725

117. isopentadecanoyl-CDPdiacylglycerol-serine O-phosphatidyltransferase (PSSAI15), EC 2.7.8.8
   CDP-1,2-diisopentadecanoylglycerol (13-methyl-tetradecanoyl, iso-C15) + L-serine → CMP + H+ + Phosphatidylserine (13-methyl-tetradecanoyl, iso-C15)  (cytosol)
   Genes: A17Y_RS09440
   MetaNetX MNXR28686

118. isopentadecanoyl-phosphatidylserine decarboxylase (PSDI15), EC 4.1.1.65
   H+ + Phosphatidylserine (13-methyl-tetradecanoyl, iso-C15) → CO2 + Phosphatidylethanolamine (13-methyl-tetradecanoyl, iso-C15)  (cytosol)
   Genes: A17Y_RS23545 or WP_000933226.1
   MetaNetX MNXR28692

119. isohexadecanoyl-glycerol-3-phosphate O-acyltransferase (G3PATI16), EC 2.3.1.15
   Glycerol 3-phosphate + H+ + fa6coa,Iso-C16:0 CoA Isohexadecanoyl-CoA → 1-isohexadecanoyl-sn-glycerol 3-phosphate (14-methyl-pentadecanoyl, iso-C16) + CoA  (cytosol)
   Genes: (A17Y_RS00830 or WP_001272796.1) or (A17Y_RS06415 and A17Y_RS17055)
   MetaNetX MNXR28667

120. isohexadecanoyl-1-acylglycerol-3-phosphate O-acyltransferase (ACOAAGPATI16), EC 2.3.1.51
   1-isohexadecanoyl-sn-glycerol 3-phosphate (14-methyl-pentadecanoyl, iso-C16) + fa6coa,Iso-C16:0 CoA Isohexadecanoyl-CoA → CoA + H+ + 1,2-diisohexadecanoyl-sn-glycerol 3-phosphate (14-methyl-pentadecanoyl, iso-C16)  (cytosol)
   Genes: WP_000965712.1 or WP_001443202.1 or A17Y_RS06665
   MetaNetX MNXR28676

121. isohexadecanoyl-phosphatidate cytidylyltransferase (DASYNI16), EC 2.7.7.41
   CTP + H+ + 1,2-diisohexadecanoyl-sn-glycerol 3-phosphate (14-methyl-pentadecanoyl, iso-C16) → CDP-1,2-diisohexadecanoylglycerol (14-methyl-pentadecanoyl, iso-C16) + Diphosphate  (cytosol)
   Genes: A17Y_RS15470 or WP_000922440.1 or A17Y_RS21615
   MetaNetX MNXR80506

122. isohexadecanoyl-CDPdiacylglycerolsn-glycerol-3-phosphate 3-phosphatidyltransferase (PGSAI16), EC 2.7.8.5
   CDP-1,2-diisohexadecanoylglycerol (14-methyl-pentadecanoyl, iso-C16) + Glycerol 3-phosphate → CMP + H+ + Phosphatidylglycerophosphate (14-methylpentadecanoyl, iso-C16)  (cytosol)
   Genes: WP_001160187.1 or A17Y_RS13250 or A17Y_RS15475
   MetaNetX MNXR28721

123. isohexadecanoyl-Phosphatidylglycerophosphate phosphohydrolase (PGPPI16), EC 3.1.3.27
   H2O + Phosphatidylglycerophosphate (14-methylpentadecanoyl, iso-C16) → Phosphatidylglycerol (14-methylpentadecanoyl, iso-C16) + phosphate  (cytosol)
   Genes: (WP_000154049.1 or A17Y_RS20290) or (A17Y_RS15865 or WP_001256548.1)
   MetaNetX MNXR28727

124. isohexadecanoyl-CDPdiacylglycerol-serine O-phosphatidyltransferase (PSSAI16), EC 2.7.8.8
   CDP-1,2-diisohexadecanoylglycerol (14-methyl-pentadecanoyl, iso-C16) + L-serine → CMP + H+ + Phosphatidylserine (14-methyl-pentadecanoyl, iso-C16)  (cytosol)
   Genes: A17Y_RS09440
   MetaNetX MNXR28688

125. isohexadecanoyl-phosphatidylserine decarboxylase (PSDI16), EC 4.1.1.65
   H+ + Phosphatidylserine (14-methyl-pentadecanoyl, iso-C16) → CO2 + Phosphatidylethanolamine (14-methyl-pentadecanoyl, iso-C16)  (cytosol)
   Genes: WP_000933226.1 or A17Y_RS23545
   MetaNetX MNXR28694

126. isoheptadecanoyl-glycerol-3-phosphate O-acyltransferase (G3PATI17), EC 2.3.1.15
   Glycerol 3-phosphate + fa11coa, Iso-C17:0 CoA Isoheptadecanoyl-CoA → 1-isoheptadecanoyl-sn-glycerol 3-phosphate (15-methyl-hexadecanoyl, iso-C17) + CoA  (cytosol)
   Genes: (A17Y_RS00830 or WP_001272796.1) or (A17Y_RS06415 and A17Y_RS17055)
   MetaNetX MNXR28662

127. isoheptadecanoyl-1-acylglycerol-3-phosphate O-acyltransferase (ACOAAGPATI17), EC 2.3.1.51
   1-isoheptadecanoyl-sn-glycerol 3-phosphate (15-methyl-hexadecanoyl, iso-C17) + fa11coa, Iso-C17:0 CoA Isoheptadecanoyl-CoA → CoA + 1,2-diisoheptadecanoyl-sn-glycerol 3-phosphate (15-methyl-hexadecanoyl, iso-C17)  (cytosol)
   Genes: A17Y_RS06665 or WP_001443202.1 or WP_000965712.1
   MetaNetX MNXR28672

128. isoheptadecanoyl-phosphatidate cytidylyltransferase (DASYNI17), EC 2.7.7.41
   CTP + H+ + 1,2-diisoheptadecanoyl-sn-glycerol 3-phosphate (15-methyl-hexadecanoyl, iso-C17) → CDP-1,2-diisoheptadecanoylglycerol (15-methyl-hexadecanoyl, iso-C17) + Diphosphate  (cytosol)
   Genes: A17Y_RS15470 or WP_000922440.1 or A17Y_RS21615
   MetaNetX MNXR80501

129. isoheptadecanoyl-CDPdiacylglycerolsn-glycerol-3-phosphate 3-phosphatidyltransferase (PGSAI17), EC 2.7.8.5
   CDP-1,2-diisoheptadecanoylglycerol (15-methyl-hexadecanoyl, iso-C17) + Glycerol 3-phosphate → CMP + H+ + Phosphatidylglycerophosphate (15-methyl-hexadecanoyl, iso-C17)  (cytosol)
   Genes: A17Y_RS15475 or WP_001160187.1 or A17Y_RS13250
   MetaNetX MNXR28716

130. isoheptadecanoyl-Phosphatidylglycerophosphate phosphohydrolase (PGPPI17), EC 3.1.3.27
   H2O + Phosphatidylglycerophosphate (15-methyl-hexadecanoyl, iso-C17) → Phosphatidylglycerol (15-methyl-hexadecanoyl, iso-C17) + phosphate  (cytosol)
   Genes: (WP_000154049.1 or A17Y_RS20290) or (A17Y_RS15865 or WP_001256548.1)
   MetaNetX MNXR28722

131. isoheptadecanoyl-CDPdiacylglycerol-serine O-phosphatidyltransferase (PSSAI17), EC 2.7.8.8
   CDP-1,2-diisoheptadecanoylglycerol (15-methyl-hexadecanoyl, iso-C17) + L-serine → CMP + H+ + Phosphatidylserine (15-methyl-hexadecanoyl, iso-C17)  (cytosol)
   Genes: A17Y_RS09440
   MetaNetX MNXR28683

132. isoheptadecanoyl-phosphatidylserine decarboxylase (PSDI17), EC 4.1.1.65
   H+ + Phosphatidylserine (15-methyl-hexadecanoyl, iso-C17) → CO2 + Phosphatidylethanolamine (15-methyl-hexadecanoyl, iso-C17)  (cytosol)
   Genes: WP_000933226.1 or A17Y_RS23545
   MetaNetX MNXR28689

133. Glycerol-3-Phosphate Dehydrogenase (NAD) (G3PD1), EC 1.1.1.94
   Glycerol 3-phosphate + NAD+ ⇌ Dihydroxyacetone phosphate + H+ + NADH  (cytosol)
   Genes: A17Y_RS03735 or A17Y_RS03735
   MetaNetX MNXR2438

134. Alkaline Phosphatase (ALKP), EC 3.1.3.1
   Dihydroxyacetone phosphate + H2O → glycerone + phosphate  (cytosol)
   Genes: (WP_001304842.1 or A17Y_RS20455) or WP_000114254.1
   MetaNetX MNXR662

135. Acyl-CoA:glycerone-phosphate O-acyltransferase (GPOAT)
   Acyl coenzyme A + Dihydroxyacetone phosphate ⇌ 1-acylglycerone 3-phosphate(2-) + CoA + H+  (cytosol)
   Genes: WP_001122785.1 or A17Y_RS01005

136. glycerol-3-phosphate dehydrogenase (NADP) (G3PD2), EC 1.1.1.94
   Glycerol 3-phosphate + NADP+ → Dihydroxyacetone phosphate + H+ + NADPH  (cytosol)
   Genes: A17Y_RS03735 or A17Y_RS03735
   Rhea 11099; KEGG R00844; MetaNetX MNXR99877

137. glycerol-3-phosphate dehydrogenase (ubiquinone-8) (G3PD5), EC 1.1.99.5
   Glycerol 3-phosphate + Ubiquinone-8 → Dihydroxyacetone phosphate + Ubiquinol-8  (cytosol)
   Genes: WP_000448156.1
   MetaNetX MNXR69074

138. glycerol-3-phosphate dehydrogenase (menaquinone-8) (G3PD6), EC 1.1.99.5
   Glycerol 3-phosphate + Menaquinone 8 → Dihydroxyacetone phosphate + Menaquinol 8  (cytosol)
   Genes: A17Y_RS04705 or (A17Y_RS11165 and (A17Y_RS11160 or WP_001209933.1))
   MetaNetX MNXR26706

139. glycerol-3-phosphate dehydrogenase (demethylmenaquinone-8) (G3PD7), EC 1.1.99.5
   2-Demethylmenaquinone 8 + Glycerol 3-phosphate → 2-Demethylmenaquinol 8 + Dihydroxyacetone phosphate  (cytosol)
   Genes: A17Y_RS04705 or ((WP_001209933.1 or A17Y_RS11160) and A17Y_RS11165)
   MetaNetX MNXR69075

140. glycerol 3 phosphate dehydrogenase FAD irreversible (G3PD8i)
   FAD + Glycerol 3-phosphate → Dihydroxyacetone phosphate + FADH2  (cytosol)
   Genes: (WP_001209933.1 or A17Y_RS11160) or A17Y_RS04705 or A17Y_RS11165 or WP_000448156.1

141. Phosphatidylserine syntase (n-C14:0) (PSSA140), EC 2.7.8.8
   CDP-1,2-ditetradecanoylglycerol + L-serine → CMP + H+ + phosphatidylserine (ditetradecanoyl, n-C14:0)  (cytosol)
   Genes: A17Y_RS09440
   MetaNetX MNXR69813

142. Phosphatidylserine decarboxylase (n-C14:0) (PSD140), EC 4.1.1.65
   H+ + phosphatidylserine (ditetradecanoyl, n-C14:0) → CO2 + phosphatidylethanolamine (ditetradecanoyl, n-C14:0)  (cytosol)
   Genes: WP_000933226.1 or A17Y_RS23545
   MetaNetX MNXR69802

143. N-Acyl-L-amino-acid amidohydrolase (ALAAH)
   N-Acyl-L-amino acid + H2O ⇌ R total + H+ + L-2-Amino acid  (cytosol)
   Genes: WP_001277797.1

144. 6-carboxyhexanoate-CoA ligase (CHCOAL), EC 6.2.1.14
   ATP + CoA + Pimelate → AMP + Pimeloyl-CoA + Diphosphate  (cytosol)
   MetaNetX MNXR1141

145. diacylglycerol kinase (n-C12:0) (DAGK120), EC 2.7.1.107
   1,2-Diacyl-sn-glycerol (didodecanoyl, n-C12:0) + ATP → ADP + H+ + 1,2-didodecanoyl-sn-glycerol 3-phosphate  (cytosol)
   Genes: WP_000002907.1 or A17Y_RS00825
   MetaNetX MNXR94179

146. diacylglycerol kinase (n-C14:0) (DAGK140), EC 2.7.1.107
   1,2-Diacyl-sn-glycerol (ditetradecanoyl, n-C14:0) + ATP → ADP + H+ + 1,2-ditetradecanoyl-sn-glycerol 3-phosphate  (cytosol)
   Genes: A17Y_RS00825 or WP_000002907.1
   MetaNetX MNXR94180

147. diacylglycerol kinase (n-C14:1) (DAGK141), EC 2.7.1.107
   1,2-Diacyl-sn-glycerol (ditetradec-7-enoyl, n-C14:1) + ATP → ADP + H+ + 1,2-ditetradec-7-enoyl-sn-glycerol 3-phosphate  (cytosol)
   Genes: A17Y_RS00825 or WP_000002907.1
   MetaNetX MNXR94181

148. diacylglycerol kinase (n-C16:0) (DAGK160), EC 2.7.1.107
   1,2-Diacyl-sn-glycerol (dihexadecanoyl, n-C16:0) + ATP → ADP + H+ + 1,2-dihexadecanoyl-sn-glycerol 3-phosphate  (cytosol)
   Genes: WP_000002907.1 or A17Y_RS00825
   MetaNetX MNXR82117

149. diacylglycerol kinase (n-C16:1) (DAGK161), EC 2.7.1.107
   1,2-Diacyl-sn-glycerol (dihexadec-9-enoyl, n-C16:1) + ATP → ADP + H+ + 1,2-dihexadec-9-enoyl-sn-glycerol 3-phosphate  (cytosol)
   Genes: A17Y_RS00825 or WP_000002907.1
   MetaNetX MNXR94182

150. diacylglycerol kinase (n-C18:0) (DAGK180), EC 2.7.1.107
   1,2-Diacyl-sn-glycerol (dioctadecanoyl, n-C18:0) + ATP → ADP + H+ + 1,2-dioctadecanoyl-sn-glycerol 3-phosphate  (cytosol)
   Genes: A17Y_RS00825 or WP_000002907.1
   MetaNetX MNXR94183

151. diacylglycerol kinase (n-C18:1) (DAGK181), EC 2.7.1.107
   1,2-Diacyl-sn-glycerol (dioctadec-11-enoyl, n-C18:1) + ATP → ADP + H+ + 1,2-dioctadec-11-enoyl-sn-glycerol 3-phosphate  (cytosol)
   Genes: A17Y_RS00825 or WP_000002907.1
   MetaNetX MNXR94184

152. Ethanolamine-Phosphate Cytidylyltransferase (EPCTX), EC 2.7.7.14
   (2-Aminoethyl)phosphonate + CTP + H+ → CMP-2-aminoethylphosphonate + Diphosphate  (cytosol)
   Genes: A17Y_RS19395

153. Glycerophosphodiester Phosphodiesterase (Glycerophosphocholine) (GPDDA1), EC 3.1.4.2, 3.1.4.46
   sn-Glycero-3-phosphocholine + H2O → Choline + Glycerol 3-phosphate + H+  (cytosol)
   Genes: (WP_000779093.1 or WP_000073572.1 or A17Y_RS04555) or A17Y_RS11175
   Rhea 16064; KEGG R01030; MetaNetX MNXR100410

154. Choline dehydrogenase (NADP) (CHOLDH)
   Choline + NADP+ ⇌ betaine aldehyde + H+ + NADPH  (cytosol)
   Genes: WP_000737369.1 or WP_001058819.1 or A17Y_RS16050 or A17Y_RS01705 or A17Y_RS03830 or A17Y_RS20635 or A17Y_RS19220 or WP_000234746.1 or A17Y_RS23005 or A17Y_RS15165 or WP_001528388.1

155. Phosphatidylcholine:Sterol O-Acyltransferase (HMR_0634), EC 2.3.1.43
   cholesterol + Phosphatidylcholine → lysophosphatidylcholine + cholesterol ester  (cytosol)
   Genes: A17Y_RS18815 or WP_000638120.1 or WP_000524992.1
   Rhea 21207; KEGG R02114

156. Lysolecithin 2,3-acylmutase (LPCHOL23AM)
   2-Acyl-Sn-Glycero-3-Phosphocholine ⇌ lysophosphatidylcholine  (cytosol)
   Genes: WP_000071137.1 or A17Y_RS05890

157. anteisoheptadecanoyl-Diacylglycerol kinase (IAHDGK), EC 2.7.1.107
   1,2-Dianteisoheptadecanoyl-sn-glycerol + ATP → ADP + H+ + 1,2-dianteisoheptadecanoyl-sn-glycerol 3-phosphate (14-methyl-hexadecanoyl, anteiso-C17)  (cytosol)
   Genes: WP_000002907.1 or A17Y_RS00825
   MetaNetX MNXR28711

158. anteisopentadecanoyl-Diacylglycerol kinase (IAPDGK), EC 2.7.1.107
   1,2-Dianteisopentadecanoyl-sn-glycerol + ATP → ADP + H+ + 1,2-dianteisopentadecanoyl-sn-glycerol 3-phosphate (12-methyl-tetradecanoyl, anteiso-C15)  (cytosol)
   Genes: WP_000002907.1 or A17Y_RS00825
   MetaNetX MNXR28714

159. isoheptadecanoyl-Diacylglycerol kinase (IHDGK), EC 2.7.1.107
   1,2-Diisoheptadecanoyl-sn-glycerol + ATP → ADP + H+ + 1,2-diisoheptadecanoyl-sn-glycerol 3-phosphate (15-methyl-hexadecanoyl, iso-C17)  (cytosol)
   Genes: A17Y_RS00825 or WP_000002907.1
   MetaNetX MNXR28710

160. isohexadecanoyl-Diacylglycerol kinase (IHXDGK), EC 2.7.1.107
   1,2-Diisohexadecanoyl-sn-glycerol + ATP → ADP + H+ + 1,2-diisohexadecanoyl-sn-glycerol 3-phosphate (14-methyl-pentadecanoyl, iso-C16)  (cytosol)
   Genes: A17Y_RS00825 or WP_000002907.1
   MetaNetX MNXR28715

161. isopentadecanoyl-Diacylglycerol kinase (IPDGK), EC 2.7.1.107
   1,2-Diisopentadecanoyl-sn-glycerol + ATP → ADP + H+ + 1,2-diisopentadecanoyl-sn-glycerol 3-phosphate (13-methyl-tetradecanoyl, iso-C15)  (cytosol)
   Genes: WP_000002907.1 or A17Y_RS00825
   MetaNetX MNXR28713

162. isotetradecanoyl-Diacylglycerol kinase (ITDGK), EC 2.7.1.107
   1,2-Diisotetradecanoyl-sn-glycerol + ATP → ADP + H+ + 1,2-diisotetradecanoyl-sn-glycerol 3-phosphate (12-methyl-tridecanoyl, iso-C14)  (cytosol)
   Genes: WP_000002907.1 or A17Y_RS00825
   MetaNetX MNXR28712

163. Lysophospholipase L1 (2-acylglycerophosphoethanolamine, n-C12:0) (LPLIPAL1E120), EC 3.1.1.5
   1-Acyl-sn-glycero-3-phosphoethanolamine (n-C12:0) + H2O → laurate + sn-Glycero-3-phosphoethanolamine + H+  (cytosol)
   Genes: A17Y_RS02040 or WP_000487654.1
   MetaNetX MNXR94194

164. Glycerophosphodiester phosphodiesterase (Glycerophosphoethanolamine) (GPDDA2), EC 3.1.4.46
   sn-Glycero-3-phosphoethanolamine + H2O → Ethanolamine + Glycerol 3-phosphate + H+  (cytosol)
   Genes: (WP_000073572.1 or A17Y_RS04555 or WP_000779093.1) or A17Y_RS11175
   MetaNetX MNXR2803

165. Lysophospholipase L1 (2-acylglycerophosphoethanolamine, n-C14:0) (LPLIPAL1E140), EC 3.1.1.5
   1-Acyl-sn-glycero-3-phosphoethanolamine (n-C14:0) + H2O → sn-Glycero-3-phosphoethanolamine + H+ + tetradecanoate (n-C14:0)  (cytosol)
   Genes: WP_000487654.1 or A17Y_RS02040
   MetaNetX MNXR3277

166. Lysophospholipase L1 (2-acylglycerophosphoethanolamine, n-C14:1) (LPLIPAL1E141), EC 3.1.1.5
   1-Acyl-sn-glycero-3-phosphoethanolamine (n-C14:1) + H2O → sn-Glycero-3-phosphoethanolamine + H+ + tetradecenoate (n-C14:1)  (cytosol)
   Genes: A17Y_RS02040 or WP_000487654.1
   MetaNetX MNXR94195

167. Lysophospholipase L1 (2-acylglycerophosphoethanolamine, n-C16:0) (LPLIPAL1E160), EC 3.1.1.5
   1-Acyl-sn-glycero-3-phosphoethanolamine (n-C16:0) + H2O → sn-Glycero-3-phosphoethanolamine + H+ + Hexadecanoate (n-C16:0)  (cytosol)
   Genes: WP_000487654.1 or A17Y_RS02040
   MetaNetX MNXR3279

168. Lysophospholipase L1 (2-acylglycerophosphoethanolamine, n-C16:1) (LPLIPAL1E161), EC 3.1.1.5
   1-Acyl-sn-glycero-3-phosphoethanolamine (n-C16:1) + H2O → sn-Glycero-3-phosphoethanolamine + H+ + Hexadecenoate (n-C16:1)  (cytosol)
   Genes: A17Y_RS02040 or WP_000487654.1
   MetaNetX MNXR94196

169. Lysophospholipase L1 (2-acylglycerophosphoethanolamine, n-C18:0) (LPLIPAL1E180), EC 3.1.1.5
   1-Acyl-sn-glycero-3-phosphoethanolamine (n-C18:0) + H2O → sn-Glycero-3-phosphoethanolamine + H+ + octadecanoate (n-C18:0)  (cytosol)
   Genes: WP_000487654.1 or A17Y_RS02040
   MetaNetX MNXR80382

170. Lysophospholipase L1 (2-acylglycerophosphoethanolamine, n-C18:1) (LPLIPAL1E181), EC 3.1.1.5
   1-Acyl-sn-glycero-3-phosphoethanolamine (n-C18:1) + H2O → sn-Glycero-3-phosphoethanolamine + H+ + octadecenoate (n-C18:1)  (cytosol)
   Genes: WP_000487654.1 or A17Y_RS02040
   MetaNetX MNXR80383

171. Lysophospholipase L1 (2-acylglycerophosphoglycerol, n-C12:0) (LPLIPAL1G120), EC 3.1.1.5
   1-Acyl-sn-glycero-3-phosphoglycerol (n-C12:0) + H2O → laurate + Glycerophosphoglycerol + H+  (cytosol)
   Genes: A17Y_RS02040 or WP_000487654.1
   MetaNetX MNXR94197

172. Glycerophosphodiester phosphodiesterase (Glycerophosphoglycerol) (GPDDA4), EC 3.1.4.46
   Glycerophosphoglycerol + H2O → Glycerol 3-phosphate + Glycerol + H+  (cytosol)
   Genes: (A17Y_RS04555 or WP_000073572.1 or WP_000779093.1) or A17Y_RS11175
   MetaNetX MNXR69183

173. Lysophospholipase L1 (2-acylglycerophosphoglycerol, n-C14:0) (LPLIPAL1G140), EC 3.1.1.5
   1-Acyl-sn-glycero-3-phosphoglycerol (n-C14:0) + H2O → Glycerophosphoglycerol + H+ + tetradecanoate (n-C14:0)  (cytosol)
   Genes: WP_000487654.1 or A17Y_RS02040
   MetaNetX MNXR94198

174. Lysophospholipase L1 (2-acylglycerophosphoglycerol, n-C14:1) (LPLIPAL1G141), EC 3.1.1.5
   1-Acyl-sn-glycero-3-phosphoglycerol (n-C14:1) + H2O → Glycerophosphoglycerol + H+ + tetradecenoate (n-C14:1)  (cytosol)
   Genes: WP_000487654.1 or A17Y_RS02040
   MetaNetX MNXR94199

175. Lysophospholipase L1 (2-acylglycerophosphoglycerol, n-C16:0) (LPLIPAL1G160), EC 3.1.1.5
   1-Acyl-sn-glycero-3-phosphoglycerol (n-C16:0) + H2O → Glycerophosphoglycerol + H+ + Hexadecanoate (n-C16:0)  (cytosol)
   Genes: WP_000487654.1 or A17Y_RS02040
   MetaNetX MNXR94200

176. Lysophospholipase L1 (2-acylglycerophosphoglycerol, n-C16:1) (LPLIPAL1G161), EC 3.1.1.5
   1-Acyl-sn-glycero-3-phosphoglycerol (n-C16:1) + H2O → Glycerophosphoglycerol + H+ + Hexadecenoate (n-C16:1)  (cytosol)
   Genes: A17Y_RS02040 or WP_000487654.1
   MetaNetX MNXR94201

177. Lysophospholipase L1 (2-acylglycerophosphoglycerol, n-C18:0) (LPLIPAL1G180), EC 3.1.1.5
   1-Acyl-sn-glycero-3-phosphoglycerol (n-C18:0) + H2O → Glycerophosphoglycerol + H+ + octadecanoate (n-C18:0)  (cytosol)
   Genes: A17Y_RS02040 or WP_000487654.1
   MetaNetX MNXR94202

178. Lysophospholipase L1 (2-acylglycerophosphoglycerol, n-C18:1) (LPLIPAL1G181), EC 3.1.1.5
   1-Acyl-sn-glycero-3-phosphoglycerol (n-C18:1) + H2O → Glycerophosphoglycerol + H+ + octadecenoate (n-C18:1)  (cytosol)
   Genes: A17Y_RS02040 or WP_000487654.1
   MetaNetX MNXR69346

179. Lysophospholipase L2 (2-acylglycerophosphotidate, n-C12:0) (LPLIPAL2A120), EC 3.1.1.5
   2-dodecanoyl-sn-glycerol 3-phosphate + H2O → laurate + Glycerol 3-phosphate + 2 H+  (cytosol)
   Genes: WP_000487654.1 or A17Y_RS02040
   MetaNetX MNXR69347

180. Lysophospholipase L2 (2-acylglycerophosphotidate, n-C14:0) (LPLIPAL2A140), EC 3.1.1.5
   2-tetradecanoyl-sn-glycerol 3-phosphate + H2O → Glycerol 3-phosphate + 2 H+ + tetradecanoate (n-C14:0)  (cytosol)
   Genes: WP_000487654.1 or A17Y_RS02040
   MetaNetX MNXR69348

181. Lysophospholipase L2 (2-acylglycerophosphotidate, n-C14:1) (LPLIPAL2A141), EC 3.1.1.5
   2-tetradec-7-enoyl-sn-glycerol 3-phosphate + H2O → Glycerol 3-phosphate + 2 H+ + tetradecenoate (n-C14:1)  (cytosol)
   Genes: A17Y_RS02040 or WP_000487654.1
   MetaNetX MNXR69349

182. Lysophospholipase L2 (2-acylglycerophosphotidate, n-C16:0) (LPLIPAL2A160), EC 3.1.1.5
   2-hexadecanoyl-sn-glycerol 3-phosphate + H2O → Glycerol 3-phosphate + 2 H+ + Hexadecanoate (n-C16:0)  (cytosol)
   Genes: A17Y_RS02040 or WP_000487654.1
   MetaNetX MNXR83224

183. Lysophospholipase L2 (2-acylglycerophosphotidate, n-C16:1) (LPLIPAL2A161), EC 3.1.1.5
   2-hexadec-9-enoyl-sn-glycerol 3-phosphate + H2O → Glycerol 3-phosphate + 2 H+ + Hexadecenoate (n-C16:1)  (cytosol)
   Genes: WP_000487654.1 or A17Y_RS02040
   MetaNetX MNXR80385

184. Lysophospholipase L2 (2-acylglycerophosphotidate, n-C18:0) (LPLIPAL2A180), EC 3.1.1.5
   2-octadecanoyl-sn-glycerol 3-phosphate + H2O → Glycerol 3-phosphate + 2 H+ + octadecanoate (n-C18:0)  (cytosol)
   Genes: A17Y_RS02040 or WP_000487654.1
   MetaNetX MNXR83225

185. Lysophospholipase L2 (2-acylglycerophosphotidate, n-C18:1) (LPLIPAL2A181), EC 3.1.1.5
   2-octadec-11-enoyl-sn-glycerol 3-phosphate + H2O → Glycerol 3-phosphate + 2 H+ + octadecenoate (n-C18:1)  (cytosol)
   Genes: WP_000487654.1 or A17Y_RS02040
   MetaNetX MNXR69352

186. Lysophospholipase L2 (2-acylglycerophosphoethanolamine, n-C12:0) (LPLIPAL2E120), EC 3.1.1.5
   2-Acyl-sn-glycero-3-phosphoethanolamine (n-C12:0) + H2O → laurate + sn-Glycero-3-phosphoethanolamine + H+  (cytosol)
   Genes: A17Y_RS02040 or WP_000487654.1
   MetaNetX MNXR94217

187. Lysophospholipase L2 (2-acylglycerophosphoethanolamine, n-C14:0) (LPLIPAL2E140), EC 3.1.1.5
   2-Acyl-sn-glycero-3-phosphoethanolamine (n-C14:0) + H2O → sn-Glycero-3-phosphoethanolamine + H+ + tetradecanoate (n-C14:0)  (cytosol)
   Genes: A17Y_RS02040 or WP_000487654.1
   MetaNetX MNXR3312

188. Lysophospholipase L2 (2-acylglycerophosphoethanolamine, n-C14:1) (LPLIPAL2E141), EC 3.1.1.5
   2-Acyl-sn-glycero-3-phosphoethanolamine (n-C14:1) + H2O → sn-Glycero-3-phosphoethanolamine + H+ + tetradecenoate (n-C14:1)  (cytosol)
   Genes: A17Y_RS02040 or WP_000487654.1
   MetaNetX MNXR94218

189. Lysophospholipase L2 (2-acylglycerophosphoethanolamine, n-C16:0) (LPLIPAL2E160), EC 3.1.1.5
   2-Acyl-sn-glycero-3-phosphoethanolamine (n-C16:0) + H2O → sn-Glycero-3-phosphoethanolamine + H+ + Hexadecanoate (n-C16:0)  (cytosol)
   Genes: A17Y_RS02040 or WP_000487654.1
   MetaNetX MNXR69370

190. Lysophospholipase L2 (2-acylglycerophosphoethanolamine, n-C16:1) (LPLIPAL2E161), EC 3.1.1.5
   2-Acyl-sn-glycero-3-phosphoethanolamine (n-C16:1) + H2O → sn-Glycero-3-phosphoethanolamine + H+ + Hexadecenoate (n-C16:1)  (cytosol)
   Genes: A17Y_RS02040 or WP_000487654.1
   MetaNetX MNXR94219

191. Lysophospholipase L2 (2-acylglycerophosphoethanolamine, n-C18:0) (LPLIPAL2E180), EC 3.1.1.5
   2-Acyl-sn-glycero-3-phosphoethanolamine (n-C18:0) + H2O → sn-Glycero-3-phosphoethanolamine + H+ + octadecanoate (n-C18:0)  (cytosol)
   Genes: WP_000487654.1 or A17Y_RS02040
   MetaNetX MNXR69371

192. Lysophospholipase L2 (2-acylglycerophosphoethanolamine, n-C18:1) (LPLIPAL2E181), EC 3.1.1.5
   2-Acyl-sn-glycero-3-phosphoethanolamine (n-C18:1) + H2O → sn-Glycero-3-phosphoethanolamine + H+ + octadecenoate (n-C18:1)  (cytosol)
   Genes: WP_000487654.1 or A17Y_RS02040
   MetaNetX MNXR94220

193. Lysophospholipase L2 (2-acylglycerophosphoglycerol, n-C12:0) (LPLIPAL2G120), EC 3.1.1.5
   2-Acyl-sn-glycero-3-phosphoglycerol (n-C12:0) + H2O → laurate + Glycerophosphoglycerol + H+  (cytosol)
   Genes: A17Y_RS02040 or WP_000487654.1
   MetaNetX MNXR94221

194. Lysophospholipase L2 (2-acylglycerophosphoglycerol, n-C14:0) (LPLIPAL2G140), EC 3.1.1.5
   2-Acyl-sn-glycero-3-phosphoglycerol (n-C14:0) + H2O → Glycerophosphoglycerol + H+ + tetradecanoate (n-C14:0)  (cytosol)
   Genes: A17Y_RS02040 or WP_000487654.1
   MetaNetX MNXR94222

195. Lysophospholipase L2 (2-acylglycerophosphoglycerol, n-C14:1) (LPLIPAL2G141), EC 3.1.1.5
   2-Acyl-sn-glycero-3-phosphoglycerol (n-C14:1) + H2O → Glycerophosphoglycerol + H+ + tetradecenoate (n-C14:1)  (cytosol)
   Genes: WP_000487654.1 or A17Y_RS02040
   MetaNetX MNXR94223

196. Lysophospholipase L2 (2-acylglycerophosphoglycerol, n-C16:0) (LPLIPAL2G160), EC 3.1.1.5
   2-Acyl-sn-glycero-3-phosphoglycerol (n-C16:0) + H2O → Glycerophosphoglycerol + H+ + Hexadecanoate (n-C16:0)  (cytosol)
   Genes: WP_000487654.1 or A17Y_RS02040
   MetaNetX MNXR94224

197. Lysophospholipase L2 (2-acylglycerophosphoglycerol, n-C16:1) (LPLIPAL2G161), EC 3.1.1.5
   2-Acyl-sn-glycero-3-phosphoglycerol (n-C16:1) + H2O → Glycerophosphoglycerol + H+ + Hexadecenoate (n-C16:1)  (cytosol)
   Genes: WP_000487654.1 or A17Y_RS02040
   MetaNetX MNXR94225

198. Lysophospholipase L2 (2-acylglycerophosphoglycerol, n-C18:0) (LPLIPAL2G180), EC 3.1.1.5
   2-Acyl-sn-glycero-3-phosphoglycerol (n-C18:0) + H2O → Glycerophosphoglycerol + H+ + octadecanoate (n-C18:0)  (cytosol)
   Genes: A17Y_RS02040 or WP_000487654.1
   MetaNetX MNXR94226

199. Lysophospholipase L2 (2-acylglycerophosphoglycerol, n-C18:1) (LPLIPAL2G181), EC 3.1.1.5
   2-Acyl-sn-glycero-3-phosphoglycerol (n-C18:1) + H2O → Glycerophosphoglycerol + H+ + octadecenoate (n-C18:1)  (cytosol)
   Genes: WP_000487654.1 or A17Y_RS02040
   MetaNetX MNXR94227

200. Serine-phosphoethanolamine ethanolaminephosphohydrolase (SERPEAPH)
   H2O + Serine phosphoethanolamine ⇌ O-phosphonatoethanaminium(1-) + H+ + L-serine  (cytosol)
   Genes: A17Y_RS06565

201. Phosphoethanolamine Cytidyltransferase (PETHCT), EC 2.7.7.14
   CTP + O-phosphonatoethanaminium(1-) + H+ → CDP-ethanolamine(1-) + Diphosphate  (cytosol)
   Genes: A17Y_RS19395
   Rhea 24595; KEGG R02038; MetaNetX MNXR102498

202. Alkyl Acylglycerol Phosphoethanolamine Transferase (AGLPET)
   1-alkyl 2-acylglycerol + CDP-ethanolamine(1-) + H+ → 1-alkyl 2-acylglycerol 3-phosphoethanolamine + CMP + H2O  (cytosol)
   Genes: WP_000964134.1 or A17Y_RS22065

203. S-Adenosyl-L-Methionine:Ethanolamine-Phosphate N-Methyltransferase (r0480), EC 2.1.1.103
   S-Adenosyl-L-methionine + O-phosphonatoethanaminium(1-) ⇌ N-methylethanolaminium phosphate(1-) + S-Adenosyl-L-homocysteine + H+  (cytosol)
   Genes: WP_000139092.1
   KEGG R02037; MetaNetX MNXR105345

204. CTP:N-methylethanolamine-phosphate cytidylyltransferase (MEAPCT)
   N-methylethanolaminium phosphate(1-) + CTP + H+ ⇌ CDP-N-methylethanolamine + Diphosphate  (cytosol)
   Genes: A17Y_RS08815 or WP_000246149.1